L-threonine biosynthesis in an organism or community that the file does not name
Subsystem of PC (cumbof/muODE), a genome-scale metabolic model of an organism or community that the file does not name. It holds 3 reactions and 1 gene.

1. ATP:L-homoserine O-phosphotransferase, EC 2.7.1.39
   ATP + L-Homoserine -> H+ + ADP + O-Phospho-L-homoserine  (cytosol)

2. O-phospho-L-homoserine phosphate-lyase (adding water;L-threonine-forming), EC 4.2.3.1
   H2O + O-Phospho-L-homoserine <-> Phosphate + L-Threonine  (cytosol)
   Genes: CP102288_1_1246

3. O-Phospho-4-hydroxy-L-threonine phospho-lyase (adding water), EC 4.2.3.1
   H2O + 4-(Phosphonooxy)-threonine <-> Phosphate + 4-Hydroxy-L-threonine  (cytosol)
   Genes: CP102288_1_1246